One subsystem of AGORA2 Escherichia coli DEC15B, a genome-scale metabolic model of Escherichia coli DEC15B, version 2.01: 1151 reactions (part 6 of 6).

reaction | equation | compartment | EC | gene rule | PMID
SCH 57871 Glucuronide diffusion extracellular to periplasm | SCH 57871 Glucuronide [extracellular space] ⇌ SCH 57871 Glucuronide [periplasm] | several | - | - | -
Glucuronate transport in via proton symport SCH 57871 Glucuronide, periplasmatic | H+ [periplasm] + SCH 57871 Glucuronide [periplasm] → H+ [cytosol] + SCH 57871 Glucuronide [cytosol] | several | - | - | -
beta-glucuronidase reaction product export SCH 57871, periplasmatic | SCH 57871 [cytosol] → SCH 57871 [periplasm] | several | - | - | -
SCH 57871 diffusion extracellular to periplasm | SCH 57871 [extracellular space] ⇌ SCH 57871 [periplasm] | several | - | - | -
selenite diffusion extracellular to periplasm | selenite [extracellular space] ⇌ selenite [periplasm] | several | - | - | -
selenate diffusion extracellular to periplasm | selenate [extracellular space] ⇌ selenate [periplasm] | several | - | - | -
D-serine diffusion extracellular to periplasm | D-serine [extracellular space] ⇌ D-serine [periplasm] | several | - | - | -
d_Serine transport via proton symport, periplasmatic | H+ [periplasm] + D-serine [periplasm] ⇌ H+ [cytosol] + D-serine [cytosol] | several | - | - | -
L-serine diffusion extracellular to periplasm | L-serine [extracellular space] ⇌ L-serine [periplasm] | several | - | - | -
Major Facilitator (Mfs) Tcdb:2.A.18.8.1, periplasmatic | H+ [periplasm] + L-serine [periplasm] → H+ [cytosol] + L-serine [cytosol] | several | - | - | -
Major Facilitator (Mfs) Tcdb:2.A.1.44.1, periplasmatic | L-serine [periplasm] ⇌ L-serine [cytosol] | several | - | - | -
Nw 1689 Acyl Glucuronide diffusion extracellular to periplasm | Nw 1689 Acyl Glucuronide [extracellular space] ⇌ Nw 1689 Acyl Glucuronide [periplasm] | several | - | - | -
Glucuronate transport in via proton symport Nw 1689 Acyl Glucuronide, periplasmatic | H+ [periplasm] + Nw 1689 Acyl Glucuronide [periplasm] → H+ [cytosol] + Nw 1689 Acyl Glucuronide [cytosol] | several | - | - | -
beta-glucuronidase reaction product export Nw 1689 (N-Dealkylated Safinamide), periplasmatic | Nw 1689 (N-Dealkylated Safinamide) [cytosol] → Nw 1689 (N-Dealkylated Safinamide) [periplasm] | several | - | - | -
Nw 1689 (N-Dealkylated Safinamide) diffusion extracellular to periplasm | Nw 1689 (N-Dealkylated Safinamide) [extracellular space] ⇌ Nw 1689 (N-Dealkylated Safinamide) [periplasm] | several | - | - | -
Sulfathiazole Glucuronide diffusion extracellular to periplasm | Sulfathiazole Glucuronide [extracellular space] ⇌ Sulfathiazole Glucuronide [periplasm] | several | - | - | -
Glucuronate transport in via proton symport Sulfathiazole Glucuronide, periplasmatic | H+ [periplasm] + Sulfathiazole Glucuronide [periplasm] → H+ [cytosol] + Sulfathiazole Glucuronide [cytosol] | several | - | - | -
beta-glucuronidase reaction product export Sulfathiazole, periplasmatic | Sulfathiazole [cytosol] → Sulfathiazole [periplasm] | several | - | - | -
Sulfathiazole diffusion extracellular to periplasm | Sulfathiazole [extracellular space] ⇌ Sulfathiazole [periplasm] | several | - | - | -
Siroheme diffusion extracellular to periplasm | Siroheme [extracellular space] ⇌ Siroheme [periplasm] | several | - | - | -
Siroheme transport via ABC system, periplasmatic | ATP [cytosol] + H2O [cytosol] + Siroheme [periplasm] → ADP [cytosol] + H+ [cytosol] + phosphate [cytosol] + Siroheme [cytosol] | several | - | - | -
simvastatin-acyl-glucuronide diffusion extracellular to periplasm | simvastatin-acyl-glucuronide [extracellular space] ⇌ simvastatin-acyl-glucuronide [periplasm] | several | - | - | -
Glucuronate transport in via proton symport simvastatin-acyl-glucuronide, periplasmatic | H+ [periplasm] + simvastatin-acyl-glucuronide [periplasm] → H+ [cytosol] + simvastatin-acyl-glucuronide [cytosol] | several | - | - | -
2-Sulfamoylacetylphenol Glucuronide diffusion extracellular to periplasm | 2-Sulfamoylacetylphenol Glucuronide [extracellular space] ⇌ 2-Sulfamoylacetylphenol Glucuronide [periplasm] | several | - | - | -
Glucuronate transport in via proton symport 2-Sulfamoylacetylphenol Glucuronide, periplasmatic | H+ [periplasm] + 2-Sulfamoylacetylphenol Glucuronide [periplasm] → H+ [cytosol] + 2-Sulfamoylacetylphenol Glucuronide [cytosol] | several | - | - | -
beta-glucuronidase reaction product export 2-Sulfamoylacetylphenol, periplasmatic | 2-Sulfamoylacetylphenol [cytosol] → 2-Sulfamoylacetylphenol [periplasm] | several | - | - | -
2-Sulfamoylacetylphenol diffusion extracellular to periplasm | 2-Sulfamoylacetylphenol [extracellular space] ⇌ 2-Sulfamoylacetylphenol [periplasm] | several | - | - | -
beta-glucuronidase reaction product export simvastatin dihydroxy acid form, periplasmatic | simvastatin dihydroxy acid form [cytosol] → simvastatin dihydroxy acid form [periplasm] | several | - | - | -
simvastatin dihydroxy acid form diffusion extracellular to periplasm | simvastatin dihydroxy acid form [extracellular space] ⇌ simvastatin dihydroxy acid form [periplasm] | several | - | - | -
SN38 glucuronide diffusion extracellular to periplasm | SN38 glucuronide [extracellular space] ⇌ SN38 glucuronide [periplasm] | several | - | - | -
Glucuronate transport in via proton symport SN38 glucuronide, periplasmatic | H+ [periplasm] + SN38 glucuronide [periplasm] → H+ [cytosol] + SN38 glucuronide [cytosol] | several | - | - | -
beta-glucuronidase reaction product export SN-38 (active metabolite of irinotecan), periplasmatic | SN-38 [cytosol] → SN-38 [periplasm] | several | - | - | -
SN-38 diffusion extracellular to periplasm | SN-38 [extracellular space] ⇌ SN-38 [periplasm] | several | - | - | -
sulfate diffusion extracellular to periplasm | sulfate [extracellular space] ⇌ sulfate [periplasm] | several | - | - | -
sulfate transport in via proton symport, periplasmatic | H+ [periplasm] + sulfate [periplasm] ⇌ H+ [cytosol] + sulfate [cytosol] | several | - | - | -
sulfate transport via ABC system, periplasmatic | ATP [cytosol] + H2O [cytosol] + sulfate [periplasm] → ADP [cytosol] + H+ [cytosol] + phosphate [cytosol] + sulfate [cytosol] | several | 3.6.3.25 | - | -
Spermidine diffusion extracellular to periplasm | Spermidine [extracellular space] ⇌ Spermidine [periplasm] | several | - | - | -
spermidine transport via ABC system, periplasmatic | ATP [cytosol] + H2O [cytosol] + Spermidine [periplasm] → ADP [cytosol] + H+ [cytosol] + phosphate [cytosol] + Spermidine [cytosol] | several | 3.6.3.31 | - | -
Sulfinpyrazone Glucuronide diffusion extracellular to periplasm | Sulfinpyrazone Glucuronide [extracellular space] ⇌ Sulfinpyrazone Glucuronide [periplasm] | several | - | - | -
Glucuronate transport in via proton symport Sulfinpyrazone Glucuronide, periplasmatic | H+ [periplasm] + Sulfinpyrazone Glucuronide [periplasm] → H+ [cytosol] + Sulfinpyrazone Glucuronide [cytosol] | several | - | - | -
Sulfinpyrazone Sulfone Glucuronide diffusion extracellular to periplasm | Sulfinpyrazone Sulfone Glucuronide [extracellular space] ⇌ Sulfinpyrazone Sulfone Glucuronide [periplasm] | several | - | - | -
Glucuronate transport in via proton symport Sulfinpyrazone Sulfone Glucuronide, periplasmatic | H+ [periplasm] + Sulfinpyrazone Sulfone Glucuronide [periplasm] → H+ [cytosol] + Sulfinpyrazone Sulfone Glucuronide [cytosol] | several | - | - | -
beta-glucuronidase reaction product export Sulfinpyrazone Sulfone, periplasmatic | Sulfinpyrazone Sulfone [cytosol] → Sulfinpyrazone Sulfone [periplasm] | several | - | - | -
Sulfinpyrazone Sulfone diffusion extracellular to periplasm | Sulfinpyrazone Sulfone [extracellular space] ⇌ Sulfinpyrazone Sulfone [periplasm] | several | - | - | -
beta-glucuronidase reaction product export Sulfinpyrazone, periplasmatic | Sulfinpyrazone [cytosol] → Sulfinpyrazone [periplasm] | several | - | - | -
Sulfinpyrazone diffusion extracellular to periplasm | Sulfinpyrazone [extracellular space] ⇌ Sulfinpyrazone [periplasm] | several | - | - | -
Sitagliptin M3 (Ether Glucuronide Conjugate Of A Hydroxylated Derivative) diffusion extracellular to periplasm | Sitagliptin M3 (Ether Glucuronide Conjugate Of A Hydroxylated Derivative) [extracellular space] ⇌ Sitagliptin M3 (Ether Glucuronide Conjugate Of A Hydroxylated Derivative) [periplasm] | several | - | - | -
Glucuronate transport in via proton symport Sitagliptin M3 (Ether Glucuronide Conjugate Of A Hydroxylated Derivative), periplasm... <Preview truncated at 128 characters> | H+ [periplasm] + Sitagliptin M3 (Ether Glucuronide Conjugate Of A Hydroxylated Derivative) [periplasm] → H+ [cytosol] + Sitagliptin M3 (Ether Glucuronide Conjugate Of A Hydroxylated Derivative) [cytosol] | several | - | - | -
Sitagliptin M4 (N-Carbomyl Glucuronide Conjugate) diffusion extracellular to periplasm | Sitagliptin M4 (N-Carbomyl Glucuronide Conjugate) [extracellular space] ⇌ Sitagliptin M4 (N-Carbomyl Glucuronide Conjugate) [periplasm] | several | - | - | -
Glucuronate transport in via proton symport Sitagliptin M4 (N-Carbomyl Glucuronide Conjugate), periplasmatic | H+ [periplasm] + Sitagliptin M4 (N-Carbomyl Glucuronide Conjugate) [periplasm] → H+ [cytosol] + Sitagliptin M4 (N-Carbomyl Glucuronide Conjugate) [cytosol] | several | - | - | -
beta-glucuronidase reaction product export Sitagliptin, periplasmatic | Sitagliptin [cytosol] → Sitagliptin [periplasm] | several | - | - | -
Sitagliptin diffusion extracellular to periplasm | Sitagliptin [extracellular space] ⇌ Sitagliptin [periplasm] | several | - | - | -
Stachyose diffusion extracellular to periplasm | Stachyose [extracellular space] ⇌ Stachyose [periplasm] | several | - | - | -
stachyose transport via ABC system (import), periplasmatic | ATP [cytosol] + H2O [cytosol] + Stachyose [periplasm] → ADP [cytosol] + H+ [cytosol] + phosphate [cytosol] + Stachyose [cytosol] | several | - | - | -
Sucrose diffusion extracellular to periplasm | Sucrose [extracellular space] ⇌ Sucrose [periplasm] | several | - | - | -
sucrose transport via PEP:Pyr PTS, periplasmatic | Phosphoenolpyruvate [cytosol] + Sucrose [periplasm] → Pyruvate [cytosol] + Sucrose 6-phosphate [cytosol] | several | - | - | -
sulfoacetate diffusion extracellular to periplasm | sulfoacetate [extracellular space] ⇌ sulfoacetate [periplasm] | several | - | - | -
sulfoacetate transport via ABC system, periplasmatic | ATP [cytosol] + H2O [cytosol] + sulfoacetate [periplasm] → ADP [cytosol] + H+ [cytosol] + phosphate [cytosol] + sulfoacetate [cytosol] | several | - | - | -
S-4-Hydroxywarfarin Glucuronate diffusion extracellular to periplasm | S-4-Hydroxywarfarin Glucuronate [extracellular space] ⇌ S-4-Hydroxywarfarin Glucuronate [periplasm] | several | - | - | -
Glucuronate transport in via proton symport S-4-Hydroxywarfarin Glucuronate, periplasmatic | S-4-Hydroxywarfarin Glucuronate [periplasm] + H+ [periplasm] → S-4-Hydroxywarfarin Glucuronate [cytosol] + H+ [cytosol] | several | - | - | -
beta-glucuronidase reaction product export S-4-Hydroxywarfarin, periplasmatic | S-4-Hydroxywarfarin [cytosol] → S-4-Hydroxywarfarin [periplasm] | several | - | - | -
S-4-Hydroxywarfarin diffusion extracellular to periplasm | S-4-Hydroxywarfarin [extracellular space] ⇌ S-4-Hydroxywarfarin [periplasm] | several | - | - | -
S-6-Hydroxywarfarin Glucuronate diffusion extracellular to periplasm | S-6-Hydroxywarfarin Glucuronate [extracellular space] ⇌ S-6-Hydroxywarfarin Glucuronate [periplasm] | several | - | - | -
Glucuronate transport in via proton symport S-6-Hydroxywarfarin Glucuronate, periplasmatic | S-6-Hydroxywarfarin Glucuronate [periplasm] + H+ [periplasm] → S-6-Hydroxywarfarin Glucuronate [cytosol] + H+ [cytosol] | several | - | - | -
beta-glucuronidase reaction product export S-6-Hydroxywarfarin, periplasmatic | S-6-Hydroxywarfarin [cytosol] → S-6-Hydroxywarfarin [periplasm] | several | - | - | -
S-6-Hydroxywarfarin diffusion extracellular to periplasm | S-6-Hydroxywarfarin [extracellular space] ⇌ S-6-Hydroxywarfarin [periplasm] | several | - | - | -
D-Tagaturonate diffusion extracellular to periplasm | D-Tagaturonate [extracellular space] ⇌ D-Tagaturonate [periplasm] | several | - | - | -
D-Tagaturonate transport via ABC system, periplasmatic | ATP [cytosol] + H2O [cytosol] + D-Tagaturonate [periplasm] → ADP [cytosol] + H+ [cytosol] + phosphate [cytosol] + D-Tagaturonate [cytosol] | several | - | - | -
N-(2-Methyl-3-Chlorophenyl)-Anthranilic Acid diffusion extracellular to periplasm | N-(2-Methyl-3-Chlorophenyl)-Anthranilic Acid [extracellular space] ⇌ N-(2-Methyl-3-Chlorophenyl)-Anthranilic Acid [periplasm] | several | - | - | -
Glucuronate transport in via proton symport N-(2-Methyl-3-Chlorophenyl)-Anthranilic Acid, periplasmatic | H+ [periplasm] + N-(2-Methyl-3-Chlorophenyl)-Anthranilic Acid [periplasm] → H+ [cytosol] + N-(2-Methyl-3-Chlorophenyl)-Anthranilic Acid [cytosol] | several | - | - | -
Taurine diffusion extracellular to periplasm | Taurine [extracellular space] ⇌ Taurine [periplasm] | several | - | - | -
taurine transport via ABC system, periplasmatic | ATP [cytosol] + H2O [cytosol] + Taurine [periplasm] → ADP [cytosol] + H+ [cytosol] + phosphate [cytosol] + Taurine [cytosol] | several | 3.6.3.36 | - | -
Taurocholate diffusion extracellular to periplasm | taurocholate [extracellular space] ⇌ taurocholate [periplasm] | several | - | - | -
taurochenodeoxycholate diffusion extracellular to periplasm | taurochenodeoxycholate [extracellular space] ⇌ taurochenodeoxycholate [periplasm] | several | - | - | -
Taurodeoxycholic acid diffusion extracellular to periplasm | Taurodeoxycholic acid [extracellular space] ⇌ Taurodeoxycholic acid [periplasm] | several | - | - | -
Troglitazone Glucuronide diffusion extracellular to periplasm | Troglitazone Glucuronide [extracellular space] ⇌ Troglitazone Glucuronide [periplasm] | several | - | - | -
Glucuronate transport in via proton symport Troglitazone Glucuronide, periplasmatic | H+ [periplasm] + Troglitazone Glucuronide [periplasm] → H+ [cytosol] + Troglitazone Glucuronide [cytosol] | several | - | - | -
beta-glucuronidase reaction product export Troglitazone, periplasmatic | Troglitazone [cytosol] → Troglitazone [periplasm] | several | - | - | -
Troglitazone diffusion extracellular to periplasm | Troglitazone [extracellular space] ⇌ Troglitazone [periplasm] | several | - | - | -
Tetrahydrofolate secretion, periplasmatic | 5,6,7,8-Tetrahydrofolate [cytosol] → 5,6,7,8-Tetrahydrofolate [periplasm] | several | - | - | -
5,6,7,8-Tetrahydrofolate diffusion extracellular to periplasm | 5,6,7,8-Tetrahydrofolate [extracellular space] ⇌ 5,6,7,8-Tetrahydrofolate [periplasm] | several | - | - | -
Thiamin diffusion extracellular to periplasm | Thiamin [extracellular space] ⇌ Thiamin [periplasm] | several | - | - | -
thiamine transport via ABC system, periplasmatic | ATP [cytosol] + H2O [cytosol] + Thiamin [periplasm] → ADP [cytosol] + H+ [cytosol] + phosphate [cytosol] + Thiamin [cytosol] | several | - | - | -
Thiamine export via diffusion, periplasmatic | Thiamin [cytosol] → Thiamin [periplasm] | several | - | - | -
L-threonine diffusion extracellular to periplasm | L-threonine [extracellular space] ⇌ L-threonine [periplasm] | several | - | - | -
L-threonine reversible transport via proton symport, periplasmatic | H+ [periplasm] + L-threonine [periplasm] ⇌ H+ [cytosol] + L-threonine [cytosol] | several | - | - | -
beta-glucuronidase reaction product export thiomethyl-sulphoxide-conjugate-acetaminophen, periplasmatic | thiomethyl-sulphoxide-conjugate-acetaminophen [cytosol] → thiomethyl-sulphoxide-conjugate-acetaminophen [periplasm] | several | - | - | -
thiomethyl-sulphoxide-conjugate-acetaminophen diffusion extracellular to periplasm | thiomethyl-sulphoxide-conjugate-acetaminophen [extracellular space] ⇌ thiomethyl-sulphoxide-conjugate-acetaminophen [periplasm] | several | - | - | -
Thymidine diffusion extracellular to periplasm | Thymidine [extracellular space] ⇌ Thymidine [periplasm] | several | - | - | -
Thymidine Transport in via Proton Symport Reversible, periplasmatic | H+ [periplasm] + Thymidine [periplasm] ⇌ H+ [cytosol] + Thymidine [cytosol] | several | - | - | -
Thymidine Transport in via Sodium Symport, periplasmatic | Sodium [periplasm] + Thymidine [periplasm] → Sodium [cytosol] + Thymidine [cytosol] | several | - | - | -
beta-glucuronidase reaction product export Tolfenamic Acid 1A, periplasmatic | Tolfenamic Acid 1A [cytosol] → Tolfenamic Acid 1A [periplasm] | several | - | - | -
Tolfenamic Acid 1A diffusion extracellular to periplasm | Tolfenamic Acid 1A [extracellular space] ⇌ Tolfenamic Acid 1A [periplasm] | several | - | - | -
beta-glucuronidase reaction product export Tolfenamic Acid 1B, periplasmatic | Tolfenamic Acid 1B [cytosol] → Tolfenamic Acid 1B [periplasm] | several | - | - | -
Tolfenamic Acid 1B diffusion extracellular to periplasm | Tolfenamic Acid 1B [extracellular space] ⇌ Tolfenamic Acid 1B [periplasm] | several | - | - | -
beta-glucuronidase reaction product export Tolfenamic Acid 1X, periplasmatic | Tolfenamic Acid 1X [cytosol] → Tolfenamic Acid 1X [periplasm] | several | - | - | -
Tolfenamic Acid 1X diffusion extracellular to periplasm | Tolfenamic Acid 1X [extracellular space] ⇌ Tolfenamic Acid 1X [periplasm] | several | - | - | -
beta-glucuronidase reaction product export Tolfenamic Acid 2A, periplasmatic | Tolfenamic Acid 2A [cytosol] → Tolfenamic Acid 2A [periplasm] | several | - | - | -
Tolfenamic Acid 2A diffusion extracellular to periplasm | Tolfenamic Acid 2A [extracellular space] ⇌ Tolfenamic Acid 2A [periplasm] | several | - | - | -
beta-glucuronidase reaction product export Tolfenamic Acid 2, periplasmatic | Tolfenamic Acid 2 [cytosol] → Tolfenamic Acid 2 [periplasm] | several | - | - | -
Tolfenamic Acid 2 diffusion extracellular to periplasm | Tolfenamic Acid 2 [extracellular space] ⇌ Tolfenamic Acid 2 [periplasm] | several | - | - | -
beta-glucuronidase reaction product export Tolfenamic Acid 3, periplasmatic | Tolfenamic Acid 3 [cytosol] → Tolfenamic Acid 3 [periplasm] | several | - | - | -
Tolfenamic Acid 3 diffusion extracellular to periplasm | Tolfenamic Acid 3 [extracellular space] ⇌ Tolfenamic Acid 3 [periplasm] | several | - | - | -
beta-glucuronidase reaction product export Tolfenamic Acid 4, periplasmatic | Tolfenamic Acid 4 [cytosol] → Tolfenamic Acid 4 [periplasm] | several | - | - | -
Tolfenamic Acid 4 diffusion extracellular to periplasm | Tolfenamic Acid 4 [extracellular space] ⇌ Tolfenamic Acid 4 [periplasm] | several | - | - | -
N-(2-Hydroxymethyl-3-Chlorophenyl)-Anthranilic Acid  diffusion extracellular to periplasm | N-(2-Hydroxymethyl-3-Chlorophenyl)-Anthranilic Acid [extracellular space] ⇌ N-(2-Hydroxymethyl-3-Chlorophenyl)-Anthranilic Acid [periplasm] | several | - | - | -
Glucuronate transport in via proton symport N-(2-Hydroxymethyl-3-Chlorophenyl)-Anthranilic Acid, periplasmatic | H+ [periplasm] + N-(2-Hydroxymethyl-3-Chlorophenyl)-Anthranilic Acid [periplasm] → H+ [cytosol] + N-(2-Hydroxymethyl-3-Chlorophenyl)-Anthranilic Acid [cytosol] | several | - | - | -
N-(2-Hydroxymethyl-3-Chloro-4-Hydroxyphenyl)-Anthranilic Acid  diffusion extracellular to periplasm | N-(2-Hydroxymethyl-3-Chloro-4-Hydroxyphenyl)-Anthranilic Acid [extracellular space] ⇌ N-(2-Hydroxymethyl-3-Chloro-4-Hydroxyphenyl)-Anthranilic Acid [periplasm] | several | - | - | -
Glucuronate transport in via proton symport N-(2-Hydroxymethyl-3-Chloro-4-Hydroxyphenyl)-Anthranilic Acid, periplasmatic | H+ [periplasm] + N-(2-Hydroxymethyl-3-Chloro-4-Hydroxyphenyl)-Anthranilic Acid [periplasm] → H+ [cytosol] + N-(2-Hydroxymethyl-3-Chloro-4-Hydroxyphenyl)-Anthranilic Acid [cytosol] | several | - | - | -
N-(2-Formyl-3-Chlorophenyl) Anthranilic Acid  diffusion extracellular to periplasm | N-(2-Formyl-3-Chlorophenyl) Anthranilic Acid [extracellular space] ⇌ N-(2-Formyl-3-Chlorophenyl) Anthranilic Acid [periplasm] | several | - | - | -
Glucuronate transport in via proton symport N-(2-Formyl-3-Chlorophenyl) Anthranilic Acid, periplasmatic | H+ [periplasm] + N-(2-Formyl-3-Chlorophenyl) Anthranilic Acid [periplasm] → H+ [cytosol] + N-(2-Formyl-3-Chlorophenyl) Anthranilic Acid [cytosol] | several | - | - | -
Tolfenamic Acid M4A diffusion extracellular to periplasm | Tolfenamic Acid M4A [extracellular space] ⇌ Tolfenamic Acid M4A [periplasm] | several | - | - | -
Glucuronate transport in via proton symport Tolfenamic Acid M4A, periplasmatic | H+ [periplasm] + Tolfenamic Acid M4A [periplasm] → H+ [cytosol] + Tolfenamic Acid M4A [cytosol] | several | - | - | -
N-(2-Methyl-3- Chloro-4-Hydroxyphenyl)-Anthranilic Acid  diffusion extracellular to periplasm | N-(2-Methyl-3- Chloro-4-Hydroxyphenyl)-Anthranilic Acid [extracellular space] ⇌ N-(2-Methyl-3- Chloro-4-Hydroxyphenyl)-Anthranilic Acid [periplasm] | several | - | - | -
Glucuronate transport in via proton symport N-(2-Methyl-3- Chloro-4-Hydroxyphenyl)-Anthranilic Acid, periplasmatic | H+ [periplasm] + N-(2-Methyl-3- Chloro-4-Hydroxyphenyl)-Anthranilic Acid [periplasm] → H+ [cytosol] + N-(2-Methyl-3- Chloro-4-Hydroxyphenyl)-Anthranilic Acid [cytosol] | several | - | - | -
Tolfenamic Acid M5A diffusion extracellular to periplasm | Tolfenamic Acid M5A [extracellular space] ⇌ Tolfenamic Acid M5A [periplasm] | several | - | - | -
Glucuronate transport in via proton symport Tolfenamic Acid M5A, periplasmatic | H+ [periplasm] + Tolfenamic Acid M5A [periplasm] → H+ [cytosol] + Tolfenamic Acid M5A [cytosol] | several | - | - | -
Tolfenamic Acid M5B diffusion extracellular to periplasm | Tolfenamic Acid M5B [extracellular space] ⇌ Tolfenamic Acid M5B [periplasm] | several | - | - | -
Glucuronate transport in via proton symport Tolfenamic Acid M5B, periplasmatic | H+ [periplasm] + Tolfenamic Acid M5B [periplasm] → H+ [cytosol] + Tolfenamic Acid M5B [cytosol] | several | - | - | -
N-(2-Methyl-3-Chloro-5-Hydroxyphenyl)-Anthranilic Acid  diffusion extracellular to periplasm | N-(2-Methyl-3-Chloro-5-Hydroxyphenyl)-Anthranilic Acid [extracellular space] ⇌ N-(2-Methyl-3-Chloro-5-Hydroxyphenyl)-Anthranilic Acid [periplasm] | several | - | - | -
Glucuronate transport in via proton symport N-(2-Methyl-3-Chloro-5-Hydroxyphenyl)-Anthranilic Acid, periplasmatic | H+ [periplasm] + N-(2-Methyl-3-Chloro-5-Hydroxyphenyl)-Anthranilic Acid [periplasm] → H+ [cytosol] + N-(2-Methyl-3-Chloro-5-Hydroxyphenyl)-Anthranilic Acid [cytosol] | several | - | - | -
beta-glucuronidase reaction product export N-(2-Methyl-3-Chloro-5-Hydroxyphenyl)-Anthranilic Acid, periplasmatic | N-(2-Methyl-3-Chloro-5-Hydroxyphenyl)-Anthranilic Acid [cytosol] → N-(2-Methyl-3-Chloro-5-Hydroxyphenyl)-Anthranilic Acid [periplasm] | several | - | - | -
N-(2-Carboxy-3-Chlorophenyl)-Anthranilic Acid  diffusion extracellular to periplasm | N-(2-Carboxy-3-Chlorophenyl)-Anthranilic Acid [extracellular space] ⇌ N-(2-Carboxy-3-Chlorophenyl)-Anthranilic Acid [periplasm] | several | - | - | -
Glucuronate transport in via proton symport N-(2-Carboxy-3-Chlorophenyl)-Anthranilic Acid, periplasmatic | H+ [periplasm] + N-(2-Carboxy-3-Chlorophenyl)-Anthranilic Acid [periplasm] → H+ [cytosol] + N-(2-Carboxy-3-Chlorophenyl)-Anthranilic Acid [cytosol] | several | - | - | -
N-(2-Methyl-3-Chloro-4-Metoxyphenyl)-Anthranilic Acid  diffusion extracellular to periplasm | N-(2-Methyl-3-Chloro-4-Metoxyphenyl)-Anthranilic Acid [extracellular space] ⇌ N-(2-Methyl-3-Chloro-4-Metoxyphenyl)-Anthranilic Acid [periplasm] | several | - | - | -
Glucuronate transport in via proton symport N-(2-Methyl-3-Chloro-4-Metoxyphenyl)-Anthranilic Acid, periplasmatic | H+ [periplasm] + N-(2-Methyl-3-Chloro-4-Metoxyphenyl)-Anthranilic Acid [periplasm] → H+ [cytosol] + N-(2-Methyl-3-Chloro-4-Metoxyphenyl)-Anthranilic Acid [cytosol] | several | - | - | -
beta-glucuronidase reaction product export Tolfenamic Acid, periplasmatic | Tolfenamic Acid [cytosol] → Tolfenamic Acid [periplasm] | several | - | - | -
Tolfenamic Acid diffusion extracellular to periplasm | Tolfenamic Acid [extracellular space] ⇌ Tolfenamic Acid [periplasm] | several | - | - | -
Telmisartan Glucuronide diffusion extracellular to periplasm | Telmisartan Glucuronide [extracellular space] ⇌ Telmisartan Glucuronide [periplasm] | several | - | - | -
Glucuronate transport in via proton symport Telmisartan Glucuronide, periplasmatic | H+ [periplasm] + Telmisartan Glucuronide [periplasm] → H+ [cytosol] + Telmisartan Glucuronide [cytosol] | several | - | - | -
beta-glucuronidase reaction product export Telmisartan, periplasmatic | Telmisartan [cytosol] → Telmisartan [periplasm] | several | - | - | -
Telmisartan diffusion extracellular to periplasm | Telmisartan [extracellular space] ⇌ Telmisartan [periplasm] | several | - | - | -
beta-glucuronidase reaction product export thiomethyl-conjugate-acetaminophen, periplasmatic | thiomethyl-conjugate-acetaminophen [cytosol] → thiomethyl-conjugate-acetaminophen [periplasm] | several | - | - | -
thiomethyl-conjugate-acetaminophen diffusion extracellular to periplasm | thiomethyl-conjugate-acetaminophen [extracellular space] ⇌ thiomethyl-conjugate-acetaminophen [periplasm] | several | - | - | -
Trimethylamine N-oxide diffusion extracellular to periplasm | Trimethylamine N-oxide [extracellular space] ⇌ Trimethylamine N-oxide [periplasm] | several | - | - | -
trimethylamine diffusion extracellular to periplasm | trimethylamine [extracellular space] ⇌ trimethylamine [periplasm] | several | - | - | -
Tolcapone N-Acetyl Amino Glucuronide diffusion extracellular to periplasm | Tolcapone N-Acetyl Amino Glucuronide [extracellular space] ⇌ Tolcapone N-Acetyl Amino Glucuronide [periplasm] | several | - | - | -
Glucuronate transport in via proton symport Tolcapone N-Acetyl Amino Glucuronide, periplasmatic | H+ [periplasm] + Tolcapone N-Acetyl Amino Glucuronide [periplasm] → H+ [cytosol] + Tolcapone N-Acetyl Amino Glucuronide [cytosol] | several | - | - | -
beta-glucuronidase reaction product export Tolcapone N-Acetyl Amino Metabolite, periplasmatic | Tolcapone N-Acetyl Amino Metabolite [cytosol] → Tolcapone N-Acetyl Amino Metabolite [periplasm] | several | - | - | -
Tolcapone N-Acetyl Amino Metabolite diffusion extracellular to periplasm | Tolcapone N-Acetyl Amino Metabolite [extracellular space] ⇌ Tolcapone N-Acetyl Amino Metabolite [periplasm] | several | - | - | -
Tolcapone Amine Glucuronide diffusion extracellular to periplasm | Tolcapone Amine Glucuronide [extracellular space] ⇌ Tolcapone Amine Glucuronide [periplasm] | several | - | - | -
Glucuronate transport in via proton symport Tolcapone Amine Glucuronide, periplasmatic | H+ [periplasm] + Tolcapone Amine Glucuronide [periplasm] → H+ [cytosol] + Tolcapone Amine Glucuronide [cytosol] | several | - | - | -
beta-glucuronidase reaction product export Tolcapone Amine Derivative, periplasmatic | Tolcapone Amine Derivative [cytosol] → Tolcapone Amine Derivative [periplasm] | several | - | - | -
Tolcapone Amine Derivative diffusion extracellular to periplasm | Tolcapone Amine Derivative [extracellular space] ⇌ Tolcapone Amine Derivative [periplasm] | several | - | - | -
Tolcapone 3-Beta-D-Glucuronide diffusion extracellular to periplasm | Tolcapone 3-Beta-D-Glucuronide [extracellular space] ⇌ Tolcapone 3-Beta-D-Glucuronide [periplasm] | several | - | - | -
Glucuronate transport in via proton symport Tolcapone 3-Beta-D-Glucuronide, periplasmatic | H+ [periplasm] + Tolcapone 3-Beta-D-Glucuronide [periplasm] → H+ [cytosol] + Tolcapone 3-Beta-D-Glucuronide [cytosol] | several | - | - | -
beta-glucuronidase reaction product export Tolcapone?Ñ?è, periplasmatic | Tolcapone [cytosol] → Tolcapone [periplasm] | several | - | - | -
Tolcapone?Ñ?è diffusion extracellular to periplasm | Tolcapone [extracellular space] ⇌ Tolcapone [periplasm] | several | - | - | -
beta-glucuronidase reaction product export Tempol Hydroxylamine, periplasmatic | Tempol Hydroxylamine [cytosol] → Tempol Hydroxylamine [periplasm] | several | - | - | -
Tempol Hydroxylamine diffusion extracellular to periplasm | Tempol Hydroxylamine [extracellular space] ⇌ Tempol Hydroxylamine [periplasm] | several | - | - | -
Tempol 1-O-Glucuronide And 4-O-Glucoside diffusion extracellular to periplasm | Tempol 1-O-Glucuronide And 4-O-Glucoside [extracellular space] ⇌ Tempol 1-O-Glucuronide And 4-O-Glucoside [periplasm] | several | - | - | -
Glucuronate transport in via proton symport Tempol 1-O-Glucuronide And 4-O-Glucoside, periplasmatic | H+ [periplasm] + Tempol 1-O-Glucuronide And 4-O-Glucoside [periplasm] → H+ [cytosol] + Tempol 1-O-Glucuronide And 4-O-Glucoside [cytosol] | several | - | - | -
Tempol 4-O-Glucuronide diffusion extracellular to periplasm | Tempol 4-O-Glucuronide [extracellular space] ⇌ Tempol 4-O-Glucuronide [periplasm] | several | - | - | -
Glucuronate transport in via proton symport Tempol 4-O-Glucuronide, periplasmatic | H+ [periplasm] + Tempol 4-O-Glucuronide [periplasm] → H+ [cytosol] + Tempol 4-O-Glucuronide [cytosol] | several | - | - | -
beta-glucuronidase reaction product export Tempol 4-O-Glucoside, periplasmatic | Tempol 4-O-Glucoside [cytosol] → Tempol 4-O-Glucoside [periplasm] | several | - | - | -
Tempol 4-O-Glucoside diffusion extracellular to periplasm | Tempol 4-O-Glucoside [extracellular space] ⇌ Tempol 4-O-Glucoside [periplasm] | several | - | - | -
Trehalose diffusion extracellular to periplasm | Trehalose [extracellular space] ⇌ Trehalose [periplasm] | several | - | - | -
trehalose transport via PEP:Pyr PTS, periplasmatic | Phosphoenolpyruvate [cytosol] + Trehalose [periplasm] → Pyruvate [cytosol] + alpha,alpha-Trehalose 6-phosphate [cytosol] | several | 2.7.1.69 | - | -
L-tryptophan diffusion extracellular to periplasm | L-tryptophan [extracellular space] ⇌ L-tryptophan [periplasm] | several | - | - | -
L-tryptophan reversible transport via proton symport, periplasmatic | H+ [periplasm] + L-tryptophan [periplasm] ⇌ H+ [cytosol] + L-tryptophan [cytosol] | several | - | - | -
thiomethyl-sulphoxide-acetaminophen-glucuronide diffusion extracellular to periplasm | thiomethyl-sulphoxide-acetaminophen-glucuronide [extracellular space] ⇌ thiomethyl-sulphoxide-acetaminophen-glucuronide [periplasm] | several | - | - | -
Glucuronate transport in via proton symport thiomethyl-sulphoxide-acetaminophen-glucuronide, periplasmatic | H+ [periplasm] + thiomethyl-sulphoxide-acetaminophen-glucuronide [periplasm] → H+ [cytosol] + thiomethyl-sulphoxide-acetaminophen-glucuronide [cytosol] | several | - | - | -
thiosulfate(2-) diffusion extracellular to periplasm | thiosulfate(2-) [extracellular space] ⇌ thiosulfate(2-) [periplasm] | several | - | - | -
thiosulfate transport via ABC system, periplasmatic | ATP [cytosol] + H2O [cytosol] + thiosulfate(2-) [periplasm] → ADP [cytosol] + H+ [cytosol] + phosphate [cytosol] + thiosulfate(2-) [cytosol] | several | 3.6.3.25 | - | -
tetradecanoate (n-C14:0) diffusion extracellular to periplasm | tetradecanoate (n-C14:0) [extracellular space] ⇌ tetradecanoate (n-C14:0) [periplasm] | several | - | - | -
Tetradecanoate transport via proton symport, periplasmatic | H+ [periplasm] + tetradecanoate (n-C14:0) [periplasm] → H+ [cytosol] + tetradecanoate (n-C14:0) [cytosol] | several | - | - | -
L-tyrosine diffusion extracellular to periplasm | L-tyrosine [extracellular space] ⇌ L-tyrosine [periplasm] | several | - | - | -
L-tyrosine reversible transport via proton symport, periplasmatic | H+ [periplasm] + L-tyrosine [periplasm] ⇌ H+ [cytosol] + L-tyrosine [cytosol] | several | - | - | -
uracil diffusion extracellular to periplasm | uracil [extracellular space] ⇌ uracil [periplasm] | several | - | - | -
uracil transport in via proton symport, periplasmatic | H+ [periplasm] + uracil [periplasm] → H+ [cytosol] + uracil [cytosol] | several | - | - | -
Uridine diffusion extracellular to periplasm | Uridine [extracellular space] ⇌ Uridine [periplasm] | several | - | - | -
Uridine Transport in via Proton Symport Reversible, periplasmatic | H+ [periplasm] + Uridine [periplasm] ⇌ H+ [cytosol] + Uridine [cytosol] | several | - | - | -
Uridine Transport in via Sodium Symport, periplasmatic | Sodium [periplasm] + Uridine [periplasm] → Sodium [cytosol] + Uridine [cytosol] | several | - | - | -
L-valine diffusion extracellular to periplasm | L-valine [extracellular space] ⇌ L-valine [periplasm] | several | - | - | -
L-valine transport via ABC system, periplasmatic | ATP [cytosol] + H2O [cytosol] + L-valine [periplasm] → ADP [cytosol] + H+ [cytosol] + phosphate [cytosol] + L-valine [cytosol] | several | - | - | -
L-valine reversible transport via proton symport, periplasmatic | H+ [periplasm] + L-valine [periplasm] ⇌ H+ [cytosol] + L-valine [cytosol] | several | - | - | -
Xanthine diffusion extracellular to periplasm | Xanthine [extracellular space] ⇌ Xanthine [periplasm] | several | - | - | -
xanthine transport in via proton symport, periplasmatic | H+ [periplasm] + Xanthine [periplasm] → H+ [cytosol] + Xanthine [cytosol] | several | - | - | -
aldehydo-D-xylose diffusion extracellular to periplasm | aldehydo-D-xylose [extracellular space] ⇌ aldehydo-D-xylose [periplasm] | several | - | - | -
D-xylose transport via ABC system, periplasmatic | ATP [cytosol] + H2O [cytosol] + aldehydo-D-xylose [periplasm] → ADP [cytosol] + H+ [cytosol] + phosphate [cytosol] + aldehydo-D-xylose [cytosol] | several | - | - | -
D-Xylose Reversible Transport, periplasmatic | aldehydo-D-xylose [periplasm] ⇌ aldehydo-D-xylose [cytosol] | several | - | - | -
Zinc diffusion extracellular to periplasm | Zinc [extracellular space] ⇌ Zinc [periplasm] | several | - | - | -
zinc transport via ABC system, periplasmatic | ATP [cytosol] + H2O [cytosol] + Zinc [periplasm] → ADP [cytosol] + H+ [cytosol] + phosphate [cytosol] + Zinc [cytosol] | several | 3.6.3.5 | - | -

Subsystem: Transport, periplasmatic